Organism: Bos taurus
Category: Metabolite Pathway / Metabolic
Propagated by homology from SMP0042223

Description
A triglyceride (TG, triacylglycerol, TAG, or triacylglyceride) is an ester derived from glycerol and three fatty acids. Triglycerides are the main constituents of body fat in humans and other animals, as well as vegetable fat. They are also present in the blood to enable the bidirectional transference of adipose fat and blood glucose from the liver, and are a major component of human skin oils. (Wikipedia) De novo biosynthesis of triglycerides is also known as the phosphatidic acid pathway, and it is mainly associated with the liver and adipose tissue. All membrane-localized enzymes are coloured dark green in the image. First, dihydroxyacetone phosphate (or glycerone phosphate) from glycolysis is used by the cytosolic enzyme glycerol-3-phosphate dehydrogenase [NAD(+)] to synthesize sn-glycerol 3-phosphate. Second, the mitochondrial outer membrane enzyme glycerol-3-phosphate acyltransferase esterifies an acyl-group to the sn-1 position of sn-glycerol 3-phosphate to form 1-acyl-sn-glycerol 3-phosphate (lysophosphatidic acid or LPA). The next three steps are localized to the endoplasmic reticulum membrane. The enzyme 1-acyl-sn-glycerol-3-phosphate acyltransferase converts LPA into phosphatidic acid (1,2-diacyl-sn-glycerol 3-phosphate) by esterifying an acyl-group to the sn-2 position of the glycerol backbone. Next, magnesium-dependent phosphatidate phosphatase catalyzes the conversion of phosphatidic acid into diacylglycerol. Last, the enzyme diacylglycerol O-acyltransferase synthesizes triacylglycerol from diacylglycerol and a fatty acyl-CoA.

Proteins
Glycerol-3-phosphate dehydrogenase [NAD(+)], cytoplasmic (GPD1, Q5EA88)

Metabolites
Coenzyme A; DG(i-22:0/i-16:0/0:0); Dihydroxyacetone phosphate; Glycerol 3-phosphate; Heptadecanoyl-CoA; Hydrogen Ion; Isodocosanoyl-CoA; Isohexadecanoyl-CoA; LysoPA(i-22:0/0:0); NAD; NADH; PA(i-22:0/i-16:0); Phosphate; TG(i-22:0/i-16:0/17:0); Water

Reactions among these elements
1. Dihydroxyacetone phosphate + NADH => Glycerol 3-phosphate + NAD; enzyme: Glycerol-3-phosphate dehydrogenase [NAD(+)], cytoplasmic (GPD1)
2. Isodocosanoyl-CoA + Glycerol 3-phosphate => Coenzyme A + LysoPA(i-22:0/0:0); enzyme: Glycerol-3-phosphate acyltransferase (GNPAT)
3. LysoPA(i-22:0/0:0) + Isohexadecanoyl-CoA => Coenzyme A + PA(i-22:0/i-16:0); enzyme: 1-Acyl-sn-glycerol-3-phosphate acyltransferase (AGPAT1)
4. PA(i-22:0/i-16:0) + Water => DG(i-22:0/i-16:0/0:0) + Phosphate; enzyme: Phosphatidate phosphatase
5. DG(i-22:0/i-16:0/0:0) + Heptadecanoyl-CoA => TG(i-22:0/i-16:0/17:0) + Coenzyme A; enzyme: Diacylglycerol O-acyltransferase

References
PMID 16305752, PMID 16276094, PMID 11860120, PMID 19393038, PMID 11827942, PMID 12077321

Pathway: De Novo Triacylglycerol Biosynthesis TG(i-22:0/i-16:0/17:0) (SMP0165522)